One subsystem of AGORA2 Sutterella wadsworthensis 2 1 59BFAA, a genome-scale metabolic model of Sutterella wadsworthensis 2 1 59BFAA, version 2.01: 9 reactions and 15 genes.

reaction | equation | compartment | EC | gene rule | PMID
Lysine biosynthesis AAA pathway 2/AcetylCoA to Lysine | N2-Acetyl-L-aminoadipyl-delta-phosphate + Nicotinamide adenine dinucleotide phosphate - reduced -> N2-Acetyl-L-aminoadipate semialdehyde + Nicotinamide adenine dinucleotide phosphate + hydrogenphosphate | cytosol | - | HMPREF9465_RS09740 or WP_005436469.1 | -
N2-(D-1-carboxylethyl)-L-lysine:NADP+ oxidoreductase (L-lysine-forming) | Water + Lysopine + Nicotinamide adenine dinucleotide phosphate <-> proton + L-lysine + Nicotinamide adenine dinucleotide phosphate - reduced + Pyruvate | cytosol | - | HMPREF9465_RS04400 or WP_005434475.1 | -
4-hydroxy-tetrahydrodipicolinate synthase | L-Aspartate 4-semialdehyde + Pyruvate <-> 4-hydroxy-tetrahydrodipicolinate + Water + proton | cytosol | - | 742823.3.2005.peg | -
4-hydroxy-tetrahydrodipicolinate reductase | 4-hydroxy-tetrahydrodipicolinate + proton + Nicotinamide adenine dinucleotide - reduced <-> Water + Nicotinamide adenine dinucleotide + 2,3,4,5-Tetrahydrodipicolinate | cytosol | - | 742823.3.2004.peg | -
L,L-diaminopimelate aminotransferase (irreversible) | L-glutamate + Water + proton + 2,3,4,5-Tetrahydrodipicolinate -> LL-2,6-Diaminoheptanedioate + 2-Oxoglutarate | cytosol | - | 742823.3.2003.peg | -
N-acetyl-L,L-diaminopimelate deacetylase | Water + N6-Acetyl-LL-2,6-diaminoheptanedioate <-> LL-2,6-Diaminoheptanedioate + Acetate | cytosol | 3.5.1.47 | 742823.3.593_17.peg | -
diaminopimelate epimerase | LL-2,6-Diaminoheptanedioate <-> meso-2,6-Diaminoheptanedioate | cytosol | 5.1.1.7 | WP_005434026.1 or HMPREF9465_RS03060 | -
diaminopimelate decarboxylase | meso-2,6-Diaminoheptanedioate + proton -> Carbon dioxide + L-lysine | cytosol | 4.1.1.20 | 742823.3.871_21.peg | -
Acetyl-L,L-diaminopimelate aminotransferase | 2-Oxoglutarate + N6-Acetyl-LL-2,6-diaminoheptanedioate <-> N Acetyl L 2 amino 6 oxopimelate + L-glutamate | cytosol | 2.6.1.- | 742823.3.1165.peg or 742823.3.1299.peg or 742823.3.2007.peg or 742823.3.2048.peg | -

Subsystem: Lysine metabolism